# De Novo Triacylglycerol Biosynthesis TG(18:3(6Z,9Z,12Z)/15:0/22:2(13Z,16Z)) (SMP0156837)

Organism: Bos taurus
Category: Metabolite Pathway / Metabolic
Propagated by homology from SMP0024437

## Summary
A triglyceride (TG, triacylglycerol, TAG, or triacylglyceride) is an ester derived from glycerol and three fatty acids. Triglycerides are the main constituents of body fat in humans and other animals, as well as vegetable fat. They are also present in the blood to enable the bidirectional transference of adipose fat and blood glucose from the liver, and are a major component of human skin oils. (Wikipedia) De novo biosynthesis of triglycerides is also known as the phosphatidic acid pathway, and it is mainly associated with the liver and adipose tissue. All membrane-localized enzymes are coloured dark green in the image. First, dihydroxyacetone phosphate (or glycerone phosphate) from glycolysis is used by the cytosolic enzyme glycerol-3-phosphate dehydrogenase [NAD(+)] to synthesize sn-glycerol 3-phosphate. Second, the mitochondrial outer membrane enzyme glycerol-3-phosphate acyltransferase esterifies an acyl-group to the sn-1 position of sn-glycerol 3-phosphate to form 1-acyl-sn-glycerol 3-phosphate (lysophosphatidic acid or LPA). The next three steps are localized to the endoplasmic reticulum membrane. The enzyme 1-acyl-sn-glycerol-3-phosphate acyltransferase converts LPA into phosphatidic acid (1,2-diacyl-sn-glycerol 3-phosphate) by esterifying an acyl-group to the sn-2 position of the glycerol backbone. Next, magnesium-dependent phosphatidate phosphatase catalyzes the conversion of phosphatidic acid into diacylglycerol. Last, the enzyme diacylglycerol O-acyltransferase synthesizes triacylglycerol from diacylglycerol and a fatty acyl-CoA.

## Reactions among these elements
1. Dihydroxyacetone phosphate + NADH => Glycerol 3-phosphate + NAD; catalyst: Glycerol-3-phosphate dehydrogenase [NAD(+)], cytoplasmic (GPD1)
2. γ-Linolenoyl-CoA + Glycerol 3-phosphate => Coenzyme A + LysoPA(18:3(6Z,9Z,12Z)/0:0); catalyst: Glycerol-3-phosphate acyltransferase (GNPAT)
3. LysoPA(18:3(6Z,9Z,12Z)/0:0) + Pentadecanoyl-CoA => Coenzyme A + PA(18:3(6Z,9Z,12Z)/15:0); catalyst: 1-Acyl-sn-glycerol-3-phosphate acyltransferase
4. PA(18:3(6Z,9Z,12Z)/15:0) + Water => DG(18:3(6Z,9Z,12Z)/15:0/0:0) + Phosphate; catalyst: Phosphatidate phosphatase
5. DG(18:3(6Z,9Z,12Z)/15:0/0:0) + Docosadienoyl-CoA => TG(18:3(6Z,9Z,12Z)/15:0/22:2(13Z,16Z)) + Coenzyme A; catalyst: Diacylglycerol O-acyltransferase

## Proteins
Glycerol-3-phosphate dehydrogenase [NAD(+)], cytoplasmic (GPD1, Q5EA88)

## Metabolites
Coenzyme A; DG(18:3(6Z,9Z,12Z)/15:0/0:0); Dihydroxyacetone phosphate; Docosadienoyl-CoA; Glycerol 3-phosphate; Hydrogen Ion; LysoPA(18:3(6Z,9Z,12Z)/0:0); NAD; NADH; PA(18:3(6Z,9Z,12Z)/15:0); Pentadecanoyl-CoA; Phosphate; TG(18:3(6Z,9Z,12Z)/15:0/22:2(13Z,16Z)); Water; γ-Linolenoyl-CoA

## References
PMID 16305752, PMID 16276094, PMID 11860120, PMID 19393038, PMID 11827942, PMID 12077321